AGORA2 Escherichia coli EC1736: Terpenoid backbone biosynthesis
Organism: Escherichia coli EC1736
20 reactions and 17 genes.

1. 1-deoxy-D-xylulose 5-phosphate synthase (DXPS), EC 4.1.3.37
   Glyceraldehyde 3-phosphate + H+ + Pyruvate -> CO2 + 1-deoxy-D-xylulose 5-phosphate  (cytosol)
   Genes: 1005538.3.454.peg
   MetaNetX MNXR55306

2. 1-deoxy-D-xylulose reductoisomerase, reversible (DXPRIr), EC 1.1.1.267
   1-deoxy-D-xylulose 5-phosphate + H+ + NADPH <-> 2-C-methyl-D-erythritol 4-phosphate + NADP+  (cytosol)
   Genes: ECEC1736_RS24080 or WP_000811924.1
   MetaNetX MNXR1818

3. 2-C-methyl-D-erythritol 4-phosphate cytidylyltransferase (MEPCT), EC 2.7.7.60
   2-C-methyl-D-erythritol 4-phosphate + CTP + H+ -> 4-(cytidine 5-diphospho)-2-C-methyl-D-erythritol + Diphosphate  (cytosol)
   Genes: ECEC1736_RS08850 or WP_000246158.1
   MetaNetX MNXR69431

4. 4-(cytidine 5-diphospho)-2-C-methyl-D-erythritol kinase (CDPMEK), EC 2.7.1.148
   4-(cytidine 5-diphospho)-2-C-methyl-D-erythritol + ATP -> 2-phospho-4-(cytidine 5-diphospho)-2-C-methyl-D-erythritol + ADP + H+  (cytosol)
   Genes: ECEC1736_RS17505
   MetaNetX MNXR1102

5. 2-C-methyl-D-erythritol 2,4-cyclodiphosphate synthase (MECDPS), EC 4.6.1.12
   2-phospho-4-(cytidine 5-diphospho)-2-C-methyl-D-erythritol -> 2-C-methyl-D-erythritol 2,4-cyclodiphosphate + CMP  (cytosol)
   Genes: ECEC1736_RS08855 or WP_001219242.1
   MetaNetX MNXR3474

6. 2C-methyl-D-erythritol 2,4 cyclodiphosphate dehydratase (MECDPDH2), EC 1.17.7.1
   2-C-methyl-D-erythritol 2,4-cyclodiphosphate + NADH -> 1-hydroxy-2-methyl-2-(E)-butenyl 4-diphosphate + H2O + NAD+  (cytosol)
   Genes: ECEC1736_RS09830
   MetaNetX MNXR55700

7. 1-hydroxy-2-methyl-2-(E)-butenyl 4-diphosphate reductase (dmpp) (DMPPS), EC 1.17.1.2
   1-hydroxy-2-methyl-2-(E)-butenyl 4-diphosphate + H+ + NADH -> Dimethylallyl diphosphate + H2O + NAD+  (cytosol)
   Genes: ECEC1736_RS24770 or WP_001166395.1
   MetaNetX MNXR68731

8. Dimethylallyl-diphosphate:aspulvinone-E dimethylallyltransferase (DMADPMAT)
   Aspulvinone E + 2 Dimethylallyl diphosphate <-> Aspulvinone H + 2 Diphosphate  (cytosol)
   Genes: ECEC1736_RS02190

9. 4-hydroxy-3-methylbut-2-enyl diphosphate reductase (NADP), reversible (DMPPS2r), EC 1.17.1.2
   1-hydroxy-2-methyl-2-(E)-butenyl 4-diphosphate + H+ + NADPH <-> Dimethylallyl diphosphate + H2O + NADP+  (cytosol)
   Genes: ECEC1736_RS24770 or WP_001166395.1
   MetaNetX MNXR71767

10. dimethylallyl-diphosphate:leachianone-G 2-dimethylallyltransferase (LCNGDMAT)
   Dimethylallyl diphosphate + Leachianone G <-> Diphosphate + Sophoraflavanone G  (cytosol)
   Genes: ECEC1736_RS01485

11. dimethylallyl-diphosphate:naringenin 8-dimethylallyltransferase (NGNDMAT)
   Dimethylallyl diphosphate + Naringenin <-> Flavaprenin + Diphosphate  (cytosol)
   Genes: ECEC1736_RS02745

12. 1-hydroxy-2-methyl-2-(E)-butenyl 4-diphosphate reductase (ipdp) (IPDPS), EC 1.17.1.2
   1-hydroxy-2-methyl-2-(E)-butenyl 4-diphosphate + H+ + NADH -> H2O + Isopentenyl diphosphate + NAD+  (cytosol)
   Genes: ECEC1736_RS24770 or WP_001166395.1
   MetaNetX MNXR55660

13. geranylgeranyltranstransferase (GGTT), EC 2.5.1.81
   2-trans,6-trans,10-trans-geranylgeranyl diphosphate(3-) + Isopentenyl diphosphate -> all-trans-Pentaprenyl diphosphate + Diphosphate  (cytosol)
   Genes: ECEC1736_RS06645 or WP_001047341.1
   MetaNetX MNXR71442

14. trans-pentaprenyltranstransferase (PPTT), EC 2.5.1.90
   Isopentenyl diphosphate + all-trans-Pentaprenyl diphosphate -> all-trans-Hexaprenyl diphosphate + Diphosphate  (cytosol)
   Genes: ECEC1736_RS06645 or WP_001047341.1
   MetaNetX MNXR74519

15. trans-hexaprenyltranstransferase (HEXTT), EC 2.5.1.30
   all-trans-Hexaprenyl diphosphate + Isopentenyl diphosphate -> all-trans-Heptaprenyl diphosphate + Diphosphate  (cytosol)
   Genes: ECEC1736_RS06645 or WP_001047341.1
   MetaNetX MNXR69238

16. all-trans-Heptaprenyltransferase (HETT), EC 2.5.1.90
   all-trans-Heptaprenyl diphosphate + Isopentenyl diphosphate -> all-trans-Octaprenyl diphosphate + Diphosphate  (cytosol)
   Genes: WP_001047341.1 or ECEC1736_RS06645
   MetaNetX MNXR74518

17. prenyl transferase (PREN), EC 2.5.1.30
   Farnesyl diphosphate + 4 Isopentenyl diphosphate -> all-trans-Heptaprenyl diphosphate + 4 Diphosphate  (cytosol)

18. isopentenyl-diphosphateNAD(P)+ oxidoreductase (IPDPS2), EC 1.17.1.2
   1-hydroxy-2-methyl-2-(E)-butenyl 4-diphosphate + H+ + NADPH -> H2O + Isopentenyl diphosphate + NADP+  (cytosol)
   Genes: ECEC1736_RS24770 or WP_001166395.1
   MetaNetX MNXR57060

19. S-prenyl-L-cysteine:oxygen oxidoreductase (PCYSOR)
   H2O + O2 + Prenyl-L-cysteine -> L-cysteine + Hydrogen peroxide + Prenal  (cytosol)
   Genes: WP_001301936.1

20. solanesyl-diphosphate:4-hydroxybenzoate nonaprenyltransferase (SDPNPT)
   4-hydroxybenzoate + all-trans-Nonaprenyl diphosphate; solanesyl diphosphate <-> Nonaprenyl-4-hydroxybenzoate + Diphosphate  (cytosol)
   Genes: ECEC1736_RS02190